One subsystem of iPfal17 (maureencarey/paradigm), a genome-scale metabolic model of an organism or community that the file does not name: 15 reactions.

1. Cardiolipin hydrolase (periplasm, n-C12:0)
   cardiolipin tetradodecanoyl n C120 + H2O -> H + 1 2 didodecanoyl sn glycerol 3 phosphate + Phosphatidylglycerol didodecanoyl n C120  (cytoplasm)

2. Cardiolipin hydrolase (periplasm, n-C14:0)
   cardiolipin tetratetradecanoyl n C140 + H2O -> H + 1 2 ditetradecanoyl sn glycerol 3 phosphate + Phosphatidylglycerol ditetradecanoyl n C140  (cytoplasm)

3. Cardiolipin hydrolase (periplasm, n-C14:1)
   cardiolipin tetratetradec 7 enoyl n C141 + H2O -> H + 1 2 ditetradec 7 enoyl sn glycerol 3 phosphate + Phosphatidylglycerol ditetradec 7 enoyl n C141  (cytoplasm)

4. Cardiolipin hydrolase (periplasm, n-C16:0)
   cardiolipin tetrahexadecanoyl n C160 + H2O -> H + 1 2 dihexadecanoyl sn glycerol 3 phosphate + Phosphatidylglycerol dihexadecanoyl n C160  (cytoplasm)

5. Cardiolipin hydrolase (periplasm, n-C16:1)
   cardiolipin tetrahexadec 9 enoyl n C161 + H2O -> H + 1 2 dihexadec 9 enoyl sn glycerol 3 phosphate + Phosphatidylglycerol dihexadec 9 enoyl n C161  (cytoplasm)

6. Cardiolipin hydrolase (periplasm, n-C18:0)
   cardiolipin tetraoctadecanoyl n C180 + H2O -> H + 1 2 dioctadecanoyl sn glycerol 3 phosphate + Phosphatidylglycerol dioctadecanoyl n C180  (cytoplasm)

7. Cardiolipin hydrolase (periplasm, n-C18:1)
   cardiolipin tetraoctadec 11 enoyl n C181 + H2O -> H + 1 2 dioctadec 11 enoyl sn glycerol 3 phosphate + Phosphatidylglycerol dioctadec 11 enoyl n C181  (cytoplasm)

8. triacylglycerol lipase, EC 3.1.1.3
   H2O + triacylglycerol -> Lipid + diacylglycerol + H  (cytoplasm)

9. phosphatidylglycerophosphatase, EC 3.1.3.27
   H2O + Phosphatidylglycerophosphate didodecanoyl n C120 -> Phosphatidylglycerol didodecanoyl n C120 + Phosphate  (cytoplasm)

10. phosphatidylglycerophosphatase, EC 3.1.3.27
   H2O + Phosphatidylglycerophosphate ditetradecanoyl n C140 -> Phosphatidylglycerol ditetradecanoyl n C140 + Phosphate  (cytoplasm)

11. phosphatidylglycerophosphatase, EC 3.1.3.27
   H2O + Phosphatidylglycerophosphate ditetradec 7 enoyl n C141 -> Phosphatidylglycerol ditetradec 7 enoyl n C141 + Phosphate  (cytoplasm)

12. phosphatidylglycerophosphatase, EC 3.1.3.27
   H2O + Phosphatidylglycerophosphate dihexadecanoyl n C160 -> Phosphatidylglycerol dihexadecanoyl n C160 + Phosphate  (cytoplasm)

13. phosphatidylglycerophosphatase, EC 3.1.3.27
   H2O + Phosphatidylglycerophosphate dihexadec 9 enoyl n C161 -> Phosphatidylglycerol dihexadec 9 enoyl n C161 + Phosphate  (cytoplasm)

14. phosphatidylglycerophosphatase, EC 3.1.3.27
   H2O + Phosphatidylglycerophosphate dioctadecanoyl n C180 -> Phosphatidylglycerol dioctadecanoyl n C180 + Phosphate  (cytoplasm)

15. phosphatidylglycerophosphatase, EC 3.1.3.27
   H2O + Phosphatidylglycerophosphate dioctadec 11 enoyl n C181 -> Phosphatidylglycerol dioctadec 11 enoyl n C181 + Phosphate  (cytoplasm)

Subsystem: Lipids PhosphatidylethanolaminePhosphatidylserineMetabolism